bin.1.orig (franciscozorrilla/metaGEM): Folate Metabolism
Organism: an organism or community that the file does not name
4 reactions and 1 gene.
The model file names no subsystems; reactions are grouped by the subsystem or pathway that their identifiers have in BiGG, VMH, KEGG or MetaCyc, so a group may be only a fragment of its pathway.

1. Dihydrofolate reductase (DHFOR2)
   7,8-Dihydrofolate + NADP+ ⇌ NADPH + Folate  (cytosol)

2. Formate-tetrahydrofolate ligase (FTHFLi), EC 6.3.4.3
   ATP + Formate + 5,6,7,8-Tetrahydrofolate → 10-Formyltetrahydrofolate + ADP + Phosphate  (cytosol)
   Genes: NODE_4_length_137400_cov_6_939452

3. Methenyltetrahydrofolate cyclohydrolase (MTHFC), EC 3.5.4.9
   H2O + 5,10-Methenyltetrahydrofolate ⇌ 10-Formyltetrahydrofolate + H+  (cytosol)
   Genes: NODE_4_length_137400_cov_6_939452

4. Glycine Cleavage System (GLYCL), EC 2.1.2.10
   Glycine + NAD+ + 5,6,7,8-Tetrahydrofolate → CO2 + 5,10-Methylenetetrahydrofolate + NADH + Ammonium  (cytosol)